One subsystem of Lactobacillus salivarius strain L21 (Tjmoutinho/Lactobacillus), a genome-scale metabolic model of Ligilactobacillus salivarius: 13 reactions and 16 genes.
The model file names no subsystems; reactions are grouped by the subsystem or pathway that their identifiers have in BiGG, VMH, KEGG or MetaCyc, so a group may be only a fragment of its pathway.

1. ATP:D-ribose 5-phosphotransferase, EC 2.7.1.15
   ATP + D-Ribose ⇌ ADP + H+ + ribose-5-phosphate  (cytosol)
   Genes: 1624__SBML_DOT3SBML_DOT__peg_._49

2. ATP:D-ribose-5-phosphate diphosphotransferase, EC 2.7.6.1
   ATP + ribose-5-phosphate ⇌ AMP + H+ + PRPP  (cytosol)
   Genes: 1624__SBML_DOT3SBML_DOT__peg_._1315 or 1624__SBML_DOT3SBML_DOT__peg_._1886

3. Sedoheptulose-7-phosphate:D-glyceraldehyde-3-phosphate glycolaldehyde transferase, EC 2.2.1.1
   Glyceraldehyde3-phosphate + Sedoheptulose7-phosphate ⇌ ribose-5-phosphate + D-Xylulose5-phosphate  (cytosol)
   Genes: 1624__SBML_DOT3SBML_DOT__peg_._1648

4. D-Ribose 1,5-phosphomutase, EC 5.4.2.2, 5.4.2.7
   Ribose 1-phosphate ⇌ ribose-5-phosphate  (cytosol)
   Genes: 1624__SBML_DOT3SBML_DOT__peg_._988

5. D-Ribulose-5-phosphate 3-epimerase, EC 5.1.3.1
   D-Ribulose5-phosphate ⇌ D-Xylulose5-phosphate  (cytosol)
   Genes: 1624__SBML_DOT3SBML_DOT__peg_._1567 or 1624__SBML_DOT3SBML_DOT__peg_._1248

6. D-Xylulose 5-phosphate D-glyceraldehyde-3-phosphate-lyase (adding phosphate; acetyl-phosphate-forming), EC 4.1.2.22, 4.1.2.9
   Phosphate + D-Xylulose5-phosphate → H2O + Glyceraldehyde3-phosphate + Acetylphosphate  (cytosol)
   Genes: 1624__SBML_DOT3SBML_DOT__peg_._1203 or 1624__SBML_DOT3SBML_DOT__peg_._1655

7. sedoheptulose-7-phosphate:D-glyceraldehyde-3-phosphate glyceronetransferase, EC 2.2.1.2
   Glyceraldehyde3-phosphate + Sedoheptulose7-phosphate ⇌ D-fructose-6-phosphate + D-Erythrose4-phosphate  (cytosol)
   Genes: 1624__SBML_DOT3SBML_DOT__peg_._1587 or 1624__SBML_DOT3SBML_DOT__peg_._1649

8. ATP:2-dehydro-3-deoxy-D-gluconate 6-phosphotransferase, EC 2.7.1.178, 2.7.1.45
   ATP + 2-keto-3-deoxygluconate ⇌ ADP + H+ + 2-Keto-3-deoxy-6-phosphogluconate  (cytosol)
   Genes: 1624__SBML_DOT3SBML_DOT__peg_._1291

9. ATP:(R)-glycerate 2-phosphotransferase, EC 2.7.1.-, 2.7.1.165, 2.7.1.31
   ATP + Glycerate ⇌ ADP + H+ + 2-Phospho-D-glycerate  (cytosol)
   Genes: 1624__SBML_DOT3SBML_DOT__peg_._1361

10. Deoxyribokinase, EC 2.7.1.15
   ADP + H+ + deoxyribose-5-phosphate ⇌ ATP + Thyminose  (cytosol)
   Genes: 1624__SBML_DOT3SBML_DOT__peg_._49

11. beta-D-Glucose-6-phosphate:NADP+ 1-oxoreductase, EC 1.1.1.49
   NADP + beta-D-Glucose 6-phosphate ⇌ NADPH + H+ + 6-phospho-D-glucono-1-5-lactone  (cytosol)
   Genes: 1624__SBML_DOT3SBML_DOT__peg_._92

12. 6-Phospho-D-glucono-1,5-lactone lactonohydrolase, EC 3.1.1.31
   H2O + 6-phospho-D-glucono-1-5-lactone → H+ + 6-Phospho-D-gluconate  (cytosol)
   Genes: 1624__SBML_DOT3SBML_DOT__peg_._868

13. 6-Phospho-D-gluconate:NADP+ 2-oxidoreductase (decarboxylating), EC 1.1.1.351, 1.1.1.44
   NADP + 6-Phospho-D-gluconate → NADPH + CO2 + D-Ribulose5-phosphate  (cytosol)
   Genes: 1624__SBML_DOT3SBML_DOT__peg_._398

Subsystem: Pentose phosphate pathway